Amino sugar and nucleotide sugar metabolism in Mycoplasma hyorhinis (strain HUB-1)
Subsystem of Path2Models BMID000000141002, a genome-scale metabolic model of Mycoplasma hyorhinis (strain HUB-1). It holds 9 reactions and 8 genes.
The model assigns no subsystems; reactions are grouped by the KEGG pathway of their KEGG reaction, so a group may be only a fragment of its pathway. Arrows are two-way because the pipeline did not curate directions.

reaction | equation | compartment | EC | gene rule | PMID
MNXR3412_i: GTP:alpha-D-mannose-1-phosphate guanylyltransferase | H(+) + GTP + alpha-D-mannose 1-phosphate(2-) <-> diphosphate(3-) + GDP-alpha-D-mannose | intracellular | 2.7.7.13 | - | -
MNXR4351_i: D-mannose 6-phosphate 1,6-phosphomutase | alpha-D-mannose 1-phosphate(2-) <-> D-mannopyranose 6-phosphate(2-) | intracellular | 5.4.2.8 | - | -
MNXR35641_i: D-mannose-6-phosphate aldose-ketose-isomerase | beta-D-fructofuranose 6-phosphate(2-) <-> D-mannopyranose 6-phosphate(2-) | intracellular | 5.3.1.8 | MHR_0510 or MetaCyc_GHIP_529_MONOMER | -
MNXR542_i: N-Acetyl-D-glucosamine-6-phosphate amidohydrolase | H2O + N-acetyl-D-glucosamine 6-phosphate <-> acetate + 2-ammonio-2-deoxy-D-glucopyranose 6-phosphate(1-) | intracellular | 3.5.1.25 | - | -
MNXR37125_i: D-glucosamine-6-phosphate aminohydrolase (ketol isomerizing) | H2O + 2-ammonio-2-deoxy-D-glucopyranose 6-phosphate(1-) <-> NH4(+) + beta-D-fructofuranose 6-phosphate(2-) | intracellular | 3.5.99.6 | MHR_0575 or MetaCyc_GHIP_603_MONOMER | -
MNXR35757_i: alpha-D-Glucose 6-phosphate ketol-isomerase | beta-D-fructofuranose 6-phosphate(2-) <-> alpha-D-glucose 6-phosphate(2-) | intracellular | 5.3.1.9 | MHR_0591 or MetaCyc_GHIP_618_MONOMER or MetaCyc_GHIP_619_MONOMER | -
MNXR14890_i: ATP:alpha-D-glucose 6-phosphotransferase | H(+) + alpha-D-glucose 6-phosphate(2-) + ADP <-> ATP + alpha-D-glucose | intracellular | 2.7.1.1, 2.7.1.2 | MHR_0166 | -
MNXR14977_i: Polyphosphate:D-glucose 6-phosphotransferase | an oligophosphate + alpha-D-glucose <-> an oligophosphate + alpha-D-glucose 6-phosphate(2-) | intracellular | 2.7.1.63 | MHR_0166 | -
MNXR37162_i: L-glutamine:D-fructose-6-phosphate isomerase (deaminating) | L-glutamine zwitterion + beta-D-fructofuranose 6-phosphate(2-) <-> 2-ammonio-2-deoxy-D-glucopyranose 6-phosphate(1-) + L-glutamate | intracellular | 2.6.1.16 | MHR_0575 | -

Genes: MHR_0591, MetaCyc_GHIP_618_MONOMER, MetaCyc_GHIP_619_MONOMER, MHR_0166, MHR_0510, MetaCyc_GHIP_529_MONOMER, MHR_0575, MetaCyc_GHIP_603_MONOMER